One subsystem of Lachnobacterium_bovis_NK4B19_[LacbovNK4B19_FD]-draft (thh32/MiMiC2), a genome-scale metabolic model of Lachnobacterium bovis NK4B19: 4 reactions and 2 genes.

1. GTP 7,8-8,9-dihydrolase (diphosphate-forming), EC 3.5.4.25
   3 H2O + GTP → PPi + 3 H+ + Formate + 2,5-Diamino-6-(5'-phosphoribosylamino)-4-pyrimidineone  (cytosol)
   Genes: scaffold00019_7701_8873

2. 2,5-Diamino-6-hydroxy-4-(5-phosphoribosylamino)-pyrimidine 2-aminohydrolase, EC 3.5.4.26
   H2O + H+ + 2,5-Diamino-6-(5'-phosphoribosylamino)-4-pyrimidineone → NH3 + 5-Amino-6--5-phosphoribosylaminouracil  (cytosol)
   Genes: scaffold00019_5506_6867

3. 5-amino-6-(5-phosphoribitylamino)uracil:NADP+ 1'-oxidoreductase, EC 1.1.1.193
   NADP + 5-Amino-6--5-phosphoribitylaminouracil ⇌ H+ + NADPH + 5-Amino-6--5-phosphoribosylaminouracil  (cytosol)
   Genes: scaffold00019_5506_6867

4. 2,5-diamino-6-ribitylamino-4(3H)-pyrimidinone 5'-phosphate deaminase, EC 3.5.4.26
   H2O + H+ + 2,5-diamino-6-ribitylamino-4(3H)-pyrimidinone 5'-phosphate → NH3 + 5-Amino-6--5-phosphoribitylaminouracil  (cytosol)
   Genes: scaffold00019_5506_6867

Genes: scaffold00019_7701_8873, scaffold00019_5506_6867

Subsystem: toxoflavin biosynthesis